One subsystem of AGORA2 Helicobacter pylori SNT49, a genome-scale metabolic model of Helicobacter pylori SNT49, version 2.01: 8 reactions and 8 genes.
Reactions are grouped by the subsystem they have in other AGORA2 strains.

- Fe2+ + Protoporphyrin -> 2 H+ + Protoheme in the cytoplasm. Ferrochelatase, Cytosol, encoded by HPSNT_RS05180.
- L-Glutamate 1-semialdehyde <-> 5-Amino-4-oxopentanoate in the cytoplasm. glutamate-1-semialdehyde aminotransferase (EC 5.4.3.8), encoded by HPSNT_RS01680.
- 2 5-Amino-4-oxopentanoate -> 2 H2O + H+ + Porphobilinogen in the cytoplasm. Porphobilinogen Synthase (EC 4.2.1.24), encoded by HPSNT_RS00960.
- H2O + 4 Porphobilinogen -> Hydroxymethylbilane + 4 Ammonium in the cytoplasm. Hydroxymethylbilane Synthase (EC 2.5.1.61, 4.3.1.8), encoded by HPSNT_RS01340.
- Hydroxymethylbilane -> H2O + Uroporphyrinogen III in the cytoplasm. Uroporphyrinogen-Iii Synthase (EC 4.2.1.75), encoded by HPSNT_RS05980 or WP_001209524.1.
- 4 H+ + Uroporphyrinogen III -> 4 CO2 + Coproporphyrinogen III in the cytoplasm. Uroporphyrinogen Decarboxylase (Uroporphyrinogen Iii) (EC 4.1.1.37), encoded by HPSNT_RS03030.
- Coproporphyrinogen III + 2 H+ + O2 -> 2 CO2 + 2 H2O + Protoporphyrinogen IX in the cytoplasm. Coproporphyrinogen Oxidase (O2 Required) (EC 1.3.3.3), encoded by HPSNT_RS05990.
- UroporphyrinogenI + 4 H+ -> 4 CO2 + Coproporphyrinogen I in the cytoplasm. uroporphyrinogen decarboxylase (uroporphyrinogen I) (EC 4.1.1.37), encoded by HPSNT_RS03030.

Genes: HPSNT_RS05990, HPSNT_RS05180, HPSNT_RS01680, HPSNT_RS01340, HPSNT_RS00960, HPSNT_RS05980, WP_001209524.1, HPSNT_RS03030

Subsystem: Heme synthesis